# Arginine biosynthesis - Clostridium botulinum A2
KEGG pathway cby00220
Organism: Clostridium botulinum A2 (Prokaryotes > Bacteria > Clostridia > Clostridium)
The steps and any description are KEGG's general ones. This genome's genes are matched to them by orthology.
Class: Metabolism > Amino acid metabolism

Arginine biosynthesis, ornithine => arginine (module M00844, complete in this genome):
Step 1: Carbamoyl phosphate + L-Ornithine => L-Citrulline. Carbamoyl phosphate + L-Ornithine <=> Orthophosphate + L-Citrulline (R01398, EC 2.1.3.3). Catalysed by ornithine carbamoyltransferase: argF (CLM_2900).
Step 2: L-Citrulline + L-Aspartate => N-(L-Arginino)succinate. ATP + L-Citrulline + L-Aspartate <=> AMP + Diphosphate + N-(L-Arginino)succinate (R01954, EC 6.3.4.5). Catalysed by argininosuccinate synthase: argG (CLM_3035).
Step 3: N-(L-Arginino)succinate => L-Arginine + Fumarate. N-(L-Arginino)succinate <=> Fumarate + L-Arginine (R01086, EC 4.3.2.1). Catalysed by argininosuccinate lyase: argH (CLM_3034).

Further reactions:
  Ammonia => L-Glutamine. ATP + L-Glutamate + Ammonia <=> ADP + Orthophosphate + L-Glutamine (R00253, EC 6.3.1.2). Catalysed by glutamine synthetase: CLM_4056.
  L-Glutamate <=> Ammonia. L-Glutamate + NAD+ + H2O <=> 2-Oxoglutarate + Ammonia + NADH + H+ (R00243, EC 1.4.1.2). Catalysed by glutamate dehydrogenase: gluD (CLM_1968).
  Ammonia <=> Carbamoyl phosphate. ATP + Ammonia + HCO3- <=> ADP + Carbamoyl phosphate + H2O (R00150, EC 2.7.2.2). Catalysed by carbamate kinase: arcC (CLM_2901).
  L-Arginine <=> L-Citrulline. L-Arginine + H2O <=> L-Citrulline + Ammonia (R00552, EC 3.5.3.6). Catalysed by arginine deiminase: arcA (CLM_1828), arcA (CLM_0109).
  L-Glutamine => Ammonia. L-Glutamine + H2O <=> L-Glutamate + Ammonia (R00256, EC 3.5.1.2). Catalysed by glutaminase: CLM_3173.
  2-Oxoglutarate => L-Glutamate. L-Aspartate + 2-Oxoglutarate <=> Oxaloacetate + L-Glutamate (R00355, EC 2.6.1.1). Catalysed by aspartate aminotransferase: aspB (CLM_2691), aspB (CLM_1961); aspartate aminotransferase: CLM_1169.

Modules complete in this genome:
  Arginine biosynthesis, ornithine => arginine (M00844)
